Cardiolipin Biosynthesis CL(18:1(11Z)/22:5(4Z,7Z,10Z,13Z,16Z)/18:1(9Z)/16:0) (SMP0070656, PW071672)

Organism: Mus musculus
Category: Metabolic

Summary
Cardiolipin (CL) is an important component of the inner mitochondrial membrane where it constitutes about 20% of the total lipid composition. It is essential for the optimal function of numerous enzymes that are involved in mitochondrial energy metabolism (Wikipedia). Cardiolipin biosynthesis occurs mainly in the mitochondria, but there also exists an alternative synthesis route for CDP-diacylglycerol that takes place in the endoplasmic reticulum. This second route may supplement this pathway. All membrane-localized enzymes are coloured dark green in the image. First, dihydroxyacetone phosphate (or glycerone phosphate) from glycolysis is used by the cytosolic enzyme glycerol-3-phosphate dehydrogenase [NAD(+)] to synthesize sn-glycerol 3-phosphate. Second, the mitochondrial outer membrane enzyme glycerol-3-phosphate acyltransferase esterifies an acyl-group to the sn-1 position of sn-glycerol 3-phosphate to form 1-acyl-sn-glycerol 3-phosphate (lysophosphatidic acid or LPA). Third, the enzyme 1-acyl-sn-glycerol-3-phosphate acyltransferase converts LPA into phosphatidic acid (PA or 1,2-diacyl-sn-glycerol 3-phosphate) by esterifying an acyl-group to the sn-2 position of the glycerol backbone. PA is then transferred to the inner mitochondrial membrane to continue cardiolipin synthesis. Fourth, magnesium-dependent phosphatidate cytidylyltransferase catalyzes the conversion of PA into CDP-diacylglycerol. Fifth, CDP-diacylglycerol--glycerol-3-phosphate 3-phosphatidyltransferase synthesizes phosphatidylglycerophosphate (PGP). Sixth, phosphatidylglycerophosphatase and protein-tyrosine phosphatase dephosphorylates PGP to form phosphatidylglycerol (PG). Last, cardiolipin synthase catalyzes the synthesis of cardiolipin by transferring a phosphatidyl group from a second CDP-diacylglycerol to PG. It requires a divalent metal cation cofactor.

Reactions and transport
1. NADH + Dihydroxyacetone phosphate + Hydrogen Ion => NAD + Glycerol 3-phosphate; catalysed by Glycerol-3-phosphate dehydrogenase [NAD(+)], cytoplasmic (Gpd1)
2. Glycerol 3-phosphate + cis-Vaccenoyl-CoA => Coenzyme A + LPA(18:1(11Z)/0:0); catalysed by Glycerol-3-phosphate acyltransferase 1, mitochondrial (Gpam)
3. Osbondoyl-CoA + LPA(18:1(11Z)/0:0) => Coenzyme A + PA(18:1(11Z)/22:5(4Z,7Z,10Z,13Z,16Z)); catalysed by 1-acyl-sn-glycerol-3-phosphate acyltransferase epsilon (Agpat5)
4. Transport: PA(18:1(11Z)/22:5(4Z,7Z,10Z,13Z,16Z)) [Mitochondrial Outer Membrane] => PA(18:1(11Z)/22:5(4Z,7Z,10Z,13Z,16Z)) [Mitochondrial Inner Membrane]
5. Cytidine triphosphate + PA(18:1(11Z)/22:5(4Z,7Z,10Z,13Z,16Z)) => CDP-DG(18:1(11Z)/22:5(4Z,7Z,10Z,13Z,16Z)) + Pyrophosphate; catalysed by Phosphatidate cytidylyltransferase 2 (Cds2); EC 2.7.7.41
6. CDP-DG(18:1(11Z)/22:5(4Z,7Z,10Z,13Z,16Z)) + Glycerol 3-phosphate => Cytidine monophosphate + PGP(18:1(11Z)/22:5(4Z,7Z,10Z,13Z,16Z)); catalysed by CDP-diacylglycerol--glycerol-3-phosphate 3-phosphatidyltransferase, mitochondrial (Pgs1); EC 2.7.8.5
7. Water + PGP(18:1(11Z)/22:5(4Z,7Z,10Z,13Z,16Z)) => PG(18:1(11Z)/22:5(4Z,7Z,10Z,13Z,16Z)) + Phosphate; catalysed by Phosphatidylglycerophosphatase and protein-tyrosine phosphatase 1 (Ptpmt1)
8. CDP-DG(18:1(9Z)/16:0) + PG(18:1(11Z)/22:5(4Z,7Z,10Z,13Z,16Z)) => Cytidine monophosphate + CL(18:1(11Z)/22:5(4Z,7Z,10Z,13Z,16Z)/18:1(9Z)/16:0); catalysed by Cardiolipin synthase (CMP-forming) (Crls1)

Linked pathways
Glycolysis via Dihydroxyacetone phosphate

Proteins
Glycerol-3-phosphate acyltransferase 1, mitochondrial (Gpam, Q61586); Phosphatidylglycerophosphatase and protein-tyrosine phosphatase 1 (Ptpmt1, Q66GT5); CDP-diacylglycerol--glycerol-3-phosphate 3-phosphatidyltransferase, mitochondrial (Pgs1, Q8BHF7); Phosphatidate cytidylyltransferase 2 (Cds2, Q99L43); 1-acyl-sn-glycerol-3-phosphate acyltransferase epsilon (Agpat5, Q9D1E8); Cardiolipin synthase (CMP-forming) (Crls1, Q80ZM8); Glycerol-3-phosphate dehydrogenase [NAD(+)], cytoplasmic (Gpd1, P13707)

Metabolites
CDP-DG(18:1(11Z)/22:5(4Z,7Z,10Z,13Z,16Z)); CDP-DG(18:1(9Z)/16:0); CL(18:1(11Z)/22:5(4Z,7Z,10Z,13Z,16Z)/18:1(9Z)/16:0); Coenzyme A; Cytidine monophosphate; Cytidine triphosphate; Dihydroxyacetone phosphate; Glycerol 3-phosphate; Hydrogen Ion; LPA(18:1(11Z)/0:0); NAD; NADH; Osbondoyl-CoA; PA(18:1(11Z)/22:5(4Z,7Z,10Z,13Z,16Z)); PG(18:1(11Z)/22:5(4Z,7Z,10Z,13Z,16Z)); PGP(18:1(11Z)/22:5(4Z,7Z,10Z,13Z,16Z)); Phosphate; Pyrophosphate; Water; cis-Vaccenoyl-CoA